Transport in Ligilactobacillus salivarius
Subsystem of Lactobacillus salivarius strain CCuG45735 (Tjmoutinho/Lactobacillus), a genome-scale metabolic model of Ligilactobacillus salivarius. It holds 89 reactions and 63 genes.
The model file names no subsystems; reactions are grouped by the subsystem or pathway that their identifiers have in BiGG, VMH, KEGG or MetaCyc, so a group may be only a fragment of its pathway.

- 2 H+ [cytosol] + H2 [cytosol] + Ubiquinone-8 [cytosol] -> 2 H+ [extracellular] + Ubiquinol-8 [cytosol]. hydrogenase (ubiquinone-8: 2 protons) (EC 1.18.99.1), encoded by 1624__SBML_DOT?SBML_DOT__peg_._822.
- H2O [cytosol] + ATP [cytosol] + L-methionine R-oxide [extracellular] -> ADP [cytosol] + Phosphate [cytosol] + H+ [cytosol] + L-methionine R-oxide [cytosol]. L-methionine R-oxide transport via ABC system, encoded by (1624__SBML_DOT?SBML_DOT__peg_._1896 or 1624__SBML_DOT?SBML_DOT__peg_._1912) and (1624__SBML_DOT?SBML_DOT__peg_._1898 or 1624__SBML_DOT?SBML_DOT__peg_._1911).
- H2O [cytosol] + ATP [cytosol] + Pb [cytosol] -> ADP [cytosol] + Phosphate [cytosol] + H+ [cytosol] + Pb [extracellular]. Lead (Pb+2) ABC transporter, encoded by 1624__SBML_DOT?SBML_DOT__peg_._1934.
- Glycine [extracellular] + H+ [extracellular] <-> Glycine [cytosol] + H+ [cytosol]. glycine transport in/out via proton symport (EC 2.A.3.1.-), encoded by 1624__SBML_DOT?SBML_DOT__peg_._286 or 1624__SBML_DOT?SBML_DOT__peg_._287.
- H2O [cytosol] + ATP [cytosol] + L-alanylglycine [extracellular] -> ADP [cytosol] + Phosphate [cytosol] + H+ [cytosol] + L-alanylglycine [cytosol]. oligopeptide-transporting ATPase (EC 3.6.3.23, 3.A.1.5.-), encoded by 1624__SBML_DOT?SBML_DOT__peg_._1548 or 1624__SBML_DOT?SBML_DOT__peg_._1550 or 1624__SBML_DOT?SBML_DOT__peg_._1549 or (1624__SBML_DOT?SBML_DOT__peg_._1552 or 1624__SBML_DOT?SBML_DOT__peg_._1572 or 1624__SBML_DOT?SBML_DOT__peg_._1838).
- H2O [cytosol] + ATP [cytosol] + ala-L-Thr-L [extracellular] -> ADP [cytosol] + Phosphate [cytosol] + H+ [cytosol] + ala-L-Thr-L [cytosol]. Dipeptide transport via ABC system (ala-thr) (EC 3.A.1.5.-), encoded by 1624__SBML_DOT?SBML_DOT__peg_._1548 or 1624__SBML_DOT?SBML_DOT__peg_._1550 or 1624__SBML_DOT?SBML_DOT__peg_._1549 or (1624__SBML_DOT?SBML_DOT__peg_._1552 or 1624__SBML_DOT?SBML_DOT__peg_._1572 or 1624__SBML_DOT?SBML_DOT__peg_._1838).
- H2O [cytosol] + ATP [cytosol] + ala-L-glu-L [extracellular] -> ADP [cytosol] + Phosphate [cytosol] + H+ [cytosol] + ala-L-glu-L [cytosol]. Dipeptide transport via ABC system (ala-glu) (EC 3.A.1.5.-), encoded by 1624__SBML_DOT?SBML_DOT__peg_._1548 or 1624__SBML_DOT?SBML_DOT__peg_._1550 or 1624__SBML_DOT?SBML_DOT__peg_._1549 or (1624__SBML_DOT?SBML_DOT__peg_._1552 or 1624__SBML_DOT?SBML_DOT__peg_._1572 or 1624__SBML_DOT?SBML_DOT__peg_._1838).
- Phosphoenolpyruvate [cytosol] + Salicin [extracellular] <-> Pyruvate [cytosol] + Salicin-6P [cytosol]. salicin transport via PEP:Pyr PTS, encoded by 1624__SBML_DOT?SBML_DOT__peg_._1715 and 1624__SBML_DOT?SBML_DOT__peg_._1715 and 1624__SBML_DOT?SBML_DOT__peg_._1715 and 1624__SBML_DOT?SBML_DOT__peg_._228.
- Phosphoenolpyruvate [cytosol] + GLUM [extracellular] <-> Pyruvate [cytosol] + D-Glucosamine phosphate [cytosol]. D-glucosamine transport via PEP:Pyr PTS, encoded by 1624__SBML_DOT?SBML_DOT__peg_._228.
- Phosphoenolpyruvate [cytosol] + D-Fructose [extracellular] <-> Pyruvate [cytosol] + D-fructose-1-phosphate [cytosol]. D-fructose transport via PEP:Pyr PTS, encoded by 1624__SBML_DOT?SBML_DOT__peg_._1930 and 1624__SBML_DOT?SBML_DOT__peg_._1930 and 1624__SBML_DOT?SBML_DOT__peg_._1930 and 1624__SBML_DOT?SBML_DOT__peg_._228.
- Phosphoenolpyruvate [cytosol] + D-Mannitol [extracellular] <-> Pyruvate [cytosol] + D-mannitol-1-phosphate [cytosol]. mannitol transport via PEP:Pyr PTS, encoded by 1624__SBML_DOT?SBML_DOT__peg_._1476 and 1624__SBML_DOT?SBML_DOT__peg_._1477 and 1624__SBML_DOT?SBML_DOT__peg_._1477 and 1624__SBML_DOT?SBML_DOT__peg_._228.
- Phosphoenolpyruvate [cytosol] + Maltose [extracellular] <-> Pyruvate [cytosol] + maltose-6-phosphate [cytosol]. maltose transport via PEP:Pyr PTS, encoded by 1624__SBML_DOT?SBML_DOT__peg_._228.
- Phosphoenolpyruvate [cytosol] + Sucrose [extracellular] <-> Pyruvate [cytosol] + 6-Phosphosucrose [cytosol]. sucrose transport via PEP:Pyr PTS, encoded by 1624__SBML_DOT?SBML_DOT__peg_._1589 and 1624__SBML_DOT?SBML_DOT__peg_._1589 and 1624__SBML_DOT?SBML_DOT__peg_._228.
- Phosphoenolpyruvate [cytosol] + Dulcose [extracellular] <-> Pyruvate [cytosol] + Galactitol 1-phosphate [cytosol]. Galactitol transport via PEP:Pyr PTS, encoded by (1624__SBML_DOT?SBML_DOT__peg_._1701 or 1624__SBML_DOT?SBML_DOT__peg_._565) and 1624__SBML_DOT?SBML_DOT__peg_._1702 and 1624__SBML_DOT?SBML_DOT__peg_._1703 and 1624__SBML_DOT?SBML_DOT__peg_._228.
- Phosphoenolpyruvate [cytosol] + N-Acetyl-D-glucosamine [extracellular] <-> Pyruvate [cytosol] + N-Acetyl-D-glucosamine 6-phosphate [cytosol]. N-Acetyl-D-glucosamine transport via PEP:Pyr PTS, encoded by 1624__SBML_DOT?SBML_DOT__peg_._228.
- Phosphoenolpyruvate [cytosol] + Ursin [extracellular] <-> Pyruvate [cytosol] + Arbutin-6P [cytosol]. arbutin transport via PEP:Pyr PTS, encoded by 1624__SBML_DOT?SBML_DOT__peg_._1715 and 1624__SBML_DOT?SBML_DOT__peg_._1715 and 1624__SBML_DOT?SBML_DOT__peg_._1715 and 1624__SBML_DOT?SBML_DOT__peg_._228.
- Phosphoenolpyruvate [cytosol] + Sorbitol [extracellular] <-> Pyruvate [cytosol] + Sorbitol 6-phosphate [cytosol]. D-sorbitol transport via PEP:Pyr PTS, encoded by (1624__SBML_DOT?SBML_DOT__peg_._1845 or 1624__SBML_DOT?SBML_DOT__peg_._979) and 1624__SBML_DOT?SBML_DOT__peg_._1847 and 1624__SBML_DOT?SBML_DOT__peg_._228.
- Phosphoenolpyruvate [cytosol] + D-Mannose [extracellular] <-> Pyruvate [cytosol] + D-mannose-6-phosphate [cytosol]. D-mannose transport via PEP:Pyr PTS, encoded by (1624__SBML_DOT?SBML_DOT__peg_._1623 or 1624__SBML_DOT?SBML_DOT__peg_._502) or ((1624__SBML_DOT?SBML_DOT__peg_._1566 or 1624__SBML_DOT?SBML_DOT__peg_._1621 or 1624__SBML_DOT?SBML_DOT__peg_._500) and (1624__SBML_DOT?SBML_DOT__peg_._1621 or 1624__SBML_DOT?SBML_DOT__peg_._500) and (1624__SBML_DOT?SBML_DOT__peg_._1622 or 1624__SBML_DOT?SBML_DOT__peg_._501) and 1624__SBML_DOT?SBML_DOT__peg_._228).
- D-Glucose [extracellular] + Phosphoenolpyruvate [cytosol] <-> Pyruvate [cytosol] + D-glucose-6-phosphate [cytosol]. D-glucose transport via PEP:Pyr PTS, encoded by 1624__SBML_DOT?SBML_DOT__peg_._228.
- Phosphoenolpyruvate [cytosol] + TRHL [extracellular] <-> Pyruvate [cytosol] + Trehalose 6-phosphate [cytosol]. trehalose transport via PEP:Pyr PTS, encoded by 1624__SBML_DOT?SBML_DOT__peg_._1369 and 1624__SBML_DOT?SBML_DOT__peg_._1369 and 1624__SBML_DOT?SBML_DOT__peg_._228.
- Phosphoenolpyruvate [cytosol] + CELB [extracellular] <-> Pyruvate [cytosol] + cellobiose 6-phoshate [cytosol]. cellobiose transport via PEP:Pyr PTS, encoded by 1624__SBML_DOT?SBML_DOT__peg_._699.
- H2O [cytosol] + ATP [cytosol] + Cd2+ [cytosol] -> ADP [cytosol] + Phosphate [cytosol] + H+ [cytosol] + Cd2+ [extracellular]. Cadmium-translocating P-type ATPase (EC 3.6.3.3, 3.6.3.46, 3.A.3.-.-), encoded by 1624__SBML_DOT?SBML_DOT__peg_._1934.
- H2O [cytosol] -> H2O [extracellular]. H2Ot5, no gene assigned.
- L-Glutamate [extracellular] + Na+ [extracellular] <-> L-Glutamate [cytosol] + Na+ [cytosol]. Na+/glutamate symport, encoded by 1624__SBML_DOT?SBML_DOT__peg_._976.
- H+ [extracellular] + Glycerol-3-phosphate [extracellular] <-> H+ [cytosol] + Glycerol-3-phosphate [cytosol]. glycerol-3-phosphate transport in via proton symport, encoded by 1624__SBML_DOT?SBML_DOT__peg_._946.
- H2O [cytosol] + ATP [cytosol] + Cys-Gly [extracellular] -> ADP [cytosol] + Phosphate [cytosol] + H+ [cytosol] + Cys-Gly [cytosol]. oligopeptide-transporting ATPase (EC 3.6.3.23, 3.A.1.5.-), encoded by 1624__SBML_DOT?SBML_DOT__peg_._1548 or 1624__SBML_DOT?SBML_DOT__peg_._1550 or 1624__SBML_DOT?SBML_DOT__peg_._1549 or (1624__SBML_DOT?SBML_DOT__peg_._1552 or 1624__SBML_DOT?SBML_DOT__peg_._1572 or 1624__SBML_DOT?SBML_DOT__peg_._1838).
- NH3 [extracellular] <-> NH3 [cytosol]. Ammonia transport via diffusion, encoded by 1624__SBML_DOT?SBML_DOT__peg_._71.
- H2O [cytosol] + ATP [cytosol] + Gly-Met [extracellular] -> ADP [cytosol] + Phosphate [cytosol] + H+ [cytosol] + Gly-Met [cytosol]. oligopeptide-transporting ATPase (EC 3.6.3.23, 3.A.1.5.-), encoded by 1624__SBML_DOT?SBML_DOT__peg_._1548 or 1624__SBML_DOT?SBML_DOT__peg_._1550 or 1624__SBML_DOT?SBML_DOT__peg_._1549 or (1624__SBML_DOT?SBML_DOT__peg_._1552 or 1624__SBML_DOT?SBML_DOT__peg_._1572 or 1624__SBML_DOT?SBML_DOT__peg_._1838).
- H2O [cytosol] + ATP [cytosol] + Phosphate [extracellular] <-> ADP [cytosol] + 2 Phosphate [cytosol] + H+ [cytosol]. phosphate-transporting ATPase (EC 3.6.3.27, 3.A.1.7.-, 7.3.2.1), encoded by (1624__SBML_DOT?SBML_DOT__peg_._247 or 1624__SBML_DOT?SBML_DOT__peg_._248) and 1624__SBML_DOT?SBML_DOT__peg_._244 and 1624__SBML_DOT?SBML_DOT__peg_._245 and 1624__SBML_DOT?SBML_DOT__peg_._246.
- H2O [cytosol] + ATP [cytosol] + L-Methionine [extracellular] -> ADP [cytosol] + Phosphate [cytosol] + L-Methionine [cytosol] + H+ [cytosol]. nonpolar-amino-acid-transporting ATPase (EC 3.6.3.22), encoded by (1624__SBML_DOT?SBML_DOT__peg_._1896 or 1624__SBML_DOT?SBML_DOT__peg_._1912) and (1624__SBML_DOT?SBML_DOT__peg_._1898 or 1624__SBML_DOT?SBML_DOT__peg_._1911).
- 0.5 O2 [cytosol] + 2.5 H+ [cytosol] + Ubiquinol-8 [cytosol] -> H2O [cytosol] + 2.5 H+ [extracellular] + Ubiquinone-8 [cytosol]. cytochrome oxidase bo3 (ubiquinol-8: 2.5 protons), encoded by 1624__SBML_DOT?SBML_DOT__peg_._821 and 1624__SBML_DOT?SBML_DOT__peg_._822.
- H2O [cytosol] + ATP [cytosol] + Zn2+ [extracellular] -> ADP [cytosol] + Phosphate [cytosol] + Zn2+ [cytosol] + H+ [cytosol]. zinc transport via ABC system (EC 3.A.1.15.-, 7.2.2.s), encoded by 1624__SBML_DOT?SBML_DOT__peg_._1446.
- H2O [cytosol] + ATP [cytosol] + ala-L-asp-L [extracellular] -> ADP [cytosol] + Phosphate [cytosol] + H+ [cytosol] + ala-L-asp-L [cytosol]. oligopeptide-transporting ATPase (EC 3.6.3.23, 3.A.1.5.-), encoded by 1624__SBML_DOT?SBML_DOT__peg_._1548 or 1624__SBML_DOT?SBML_DOT__peg_._1550 or 1624__SBML_DOT?SBML_DOT__peg_._1549 or (1624__SBML_DOT?SBML_DOT__peg_._1552 or 1624__SBML_DOT?SBML_DOT__peg_._1572 or 1624__SBML_DOT?SBML_DOT__peg_._1838).
- H2O [cytosol] + ATP [cytosol] + Gly-Phe [extracellular] -> ADP [cytosol] + Phosphate [cytosol] + H+ [cytosol] + Gly-Phe [cytosol]. Gly-Phe ABC transporters (EC 3.A.1.5.-), encoded by 1624__SBML_DOT?SBML_DOT__peg_._1548 or 1624__SBML_DOT?SBML_DOT__peg_._1550 or 1624__SBML_DOT?SBML_DOT__peg_._1549 or (1624__SBML_DOT?SBML_DOT__peg_._1552 or 1624__SBML_DOT?SBML_DOT__peg_._1572 or 1624__SBML_DOT?SBML_DOT__peg_._1838).
- H+ [extracellular] + D-Serine [extracellular] <-> H+ [cytosol] + D-Serine [cytosol]. D-serine transport via proton symport (EC 2.A.3.1.-), encoded by 1624__SBML_DOT?SBML_DOT__peg_._286 or 1624__SBML_DOT?SBML_DOT__peg_._287.
- L-Serine [extracellular] + H+ [extracellular] <-> L-Serine [cytosol] + H+ [cytosol]. SERt2 (EC 2.A.42.-.-), encoded by 1624__SBML_DOT?SBML_DOT__peg_._286 or 1624__SBML_DOT?SBML_DOT__peg_._287.
- H2O [cytosol] + ATP [cytosol] + D-Methionine [extracellular] -> ADP [cytosol] + Phosphate [cytosol] + H+ [cytosol] + D-Methionine [cytosol]. D-methionine transport via ABC system (EC 7.4.2.j), encoded by (1624__SBML_DOT?SBML_DOT__peg_._1896 or 1624__SBML_DOT?SBML_DOT__peg_._1912) and (1624__SBML_DOT?SBML_DOT__peg_._1898 or 1624__SBML_DOT?SBML_DOT__peg_._1911).
- H2O [cytosol] + ATP [cytosol] + Gly-Cys [extracellular] -> ADP [cytosol] + Phosphate [cytosol] + H+ [cytosol] + Gly-Cys [cytosol]. Gly-Cys ABC transporters (EC 3.A.1.5.-), encoded by 1624__SBML_DOT?SBML_DOT__peg_._1548 or 1624__SBML_DOT?SBML_DOT__peg_._1550 or 1624__SBML_DOT?SBML_DOT__peg_._1549 or (1624__SBML_DOT?SBML_DOT__peg_._1552 or 1624__SBML_DOT?SBML_DOT__peg_._1572 or 1624__SBML_DOT?SBML_DOT__peg_._1838).
- H+ [extracellular] + XAN [extracellular] <-> H+ [cytosol] + XAN [cytosol]. Xanthine ion-coupled transport (EC 2.A.40.-.-), encoded by 1624__SBML_DOT?SBML_DOT__peg_._1128.
- H2O [cytosol] + ATP [cytosol] + Gly-Gln [extracellular] -> ADP [cytosol] + Phosphate [cytosol] + H+ [cytosol] + Gly-Gln [cytosol]. oligopeptide-transporting ATPase (EC 3.6.3.23, 3.A.1.5.-), encoded by 1624__SBML_DOT?SBML_DOT__peg_._1548 or 1624__SBML_DOT?SBML_DOT__peg_._1550 or 1624__SBML_DOT?SBML_DOT__peg_._1549 or (1624__SBML_DOT?SBML_DOT__peg_._1552 or 1624__SBML_DOT?SBML_DOT__peg_._1572 or 1624__SBML_DOT?SBML_DOT__peg_._1838).
- H+ [extracellular] + Riboflavin [extracellular] <-> H+ [cytosol] + Riboflavin [cytosol]. riboflavin transport in via proton symport, encoded by 1624__SBML_DOT?SBML_DOT__peg_._722.
- H+ [extracellular] + D-Alanine [extracellular] <-> H+ [cytosol] + D-Alanine [cytosol]. D-alanine transport via proton symport (EC 2.A.3.1.-), encoded by (1624__SBML_DOT?SBML_DOT__peg_._286 or 1624__SBML_DOT?SBML_DOT__peg_._287) or (1624__SBML_DOT?SBML_DOT__peg_._286 or 1624__SBML_DOT?SBML_DOT__peg_._287).
- L-Malate [extracellular] + Na+ [extracellular] <-> L-Malate [cytosol] + Na+ [cytosol]. Na+/malate symporter, encoded by 1624__SBML_DOT?SBML_DOT__peg_._1145.
- H+ [extracellular] + L-Malate [extracellular] <-> H+ [cytosol] + L-Malate [cytosol]. Maltose permease MAL31 (EC 2.A.56.-.-), encoded by 1624__SBML_DOT?SBML_DOT__peg_._1145.
- L-Lysine [extracellular] + H+ [extracellular] <-> L-Lysine [cytosol] + H+ [cytosol]. L-lysine reversible transport via proton symport, encoded by 1624__SBML_DOT?SBML_DOT__peg_._1953.
- H2O [cytosol] + ATP [cytosol] + Gly-Tyr [extracellular] -> ADP [cytosol] + Phosphate [cytosol] + H+ [cytosol] + Gly-Tyr [cytosol]. Gly-Try ABC transporters (EC 3.A.1.5.-), encoded by 1624__SBML_DOT?SBML_DOT__peg_._1548 or 1624__SBML_DOT?SBML_DOT__peg_._1550 or 1624__SBML_DOT?SBML_DOT__peg_._1549 or (1624__SBML_DOT?SBML_DOT__peg_._1552 or 1624__SBML_DOT?SBML_DOT__peg_._1572 or 1624__SBML_DOT?SBML_DOT__peg_._1838).
- H2O [cytosol] + ATP [cytosol] + fe3 [extracellular] -> ADP [cytosol] + Phosphate [cytosol] + H+ [cytosol] + fe3 [cytosol]. ATP phosphohydrolase (ferric-ion-transporting) (EC 3.6.3.30, 7.2.2.e), no gene assigned.
- H+ [cytosol] + Na+ [extracellular] <-> H+ [extracellular] + Na+ [cytosol]. Proton sodium antiport, encoded by 1624__SBML_DOT?SBML_DOT__peg_._1391 or (1624__SBML_DOT?SBML_DOT__peg_._1485 or 1624__SBML_DOT?SBML_DOT__peg_._1486) or ((1624__SBML_DOT?SBML_DOT__peg_._1485 or 1624__SBML_DOT?SBML_DOT__peg_._1486) and 1624__SBML_DOT?SBML_DOT__peg_._716).
- Mn2+ [extracellular] + H+ [extracellular] -> Mn2+ [cytosol] + H+ [cytosol]. manganese transport in via proton symport (EC 2.A.55.-.-), encoded by 1624__SBML_DOT?SBML_DOT__peg_._688.
- Co2+ [cytosol] <-> Co2+ [extracellular]. cobalt transport in/out via permease (no H+), encoded by 1624__SBML_DOT?SBML_DOT__peg_._637.
- H2O [cytosol] + ATP [cytosol] + L-Methionine S-oxide [extracellular] -> ADP [cytosol] + Phosphate [cytosol] + H+ [cytosol] + L-Methionine S-oxide [cytosol]. L-methionine S-oxide transport via ABC system, encoded by (1624__SBML_DOT?SBML_DOT__peg_._1896 or 1624__SBML_DOT?SBML_DOT__peg_._1912) and (1624__SBML_DOT?SBML_DOT__peg_._1898 or 1624__SBML_DOT?SBML_DOT__peg_._1911).
- Cl- [cytosol] <-> Cl- [extracellular]. chlorideion transport out via diffusion, encoded by 1624__SBML_DOT?SBML_DOT__peg_._1839.
- 2-Oxoglutarate [extracellular] + H+ [extracellular] <-> 2-Oxoglutarate [cytosol] + H+ [cytosol]. Transport of a-ketoglutarate, extracellular (EC 2.A.1.6.-), encoded by 1624__SBML_DOT?SBML_DOT__peg_._1145.
- H2O [cytosol] + ATP [cytosol] + Hg2+ [cytosol] -> ADP [cytosol] + Phosphate [cytosol] + H+ [cytosol] + Hg2+ [extracellular]. Mercury (Hg+2) ABC transporter, encoded by 1624__SBML_DOT?SBML_DOT__peg_._1934.
- H2O [cytosol] + ATP [cytosol] + Ala-Leu [extracellular] -> ADP [cytosol] + Phosphate [cytosol] + H+ [cytosol] + Ala-Leu [cytosol]. oligopeptide-transporting ATPase (EC 3.6.3.23, 3.A.1.5.-), encoded by 1624__SBML_DOT?SBML_DOT__peg_._1548 or 1624__SBML_DOT?SBML_DOT__peg_._1550 or 1624__SBML_DOT?SBML_DOT__peg_._1549 or (1624__SBML_DOT?SBML_DOT__peg_._1552 or 1624__SBML_DOT?SBML_DOT__peg_._1572 or 1624__SBML_DOT?SBML_DOT__peg_._1838).
- H2O [cytosol] + ATP [cytosol] + gly-asp-L [extracellular] -> ADP [cytosol] + Phosphate [cytosol] + H+ [cytosol] + gly-asp-L [cytosol]. oligopeptide-transporting ATPase (EC 3.6.3.23), encoded by 1624__SBML_DOT?SBML_DOT__peg_._1548 or 1624__SBML_DOT?SBML_DOT__peg_._1550 or 1624__SBML_DOT?SBML_DOT__peg_._1549 or (1624__SBML_DOT?SBML_DOT__peg_._1552 or 1624__SBML_DOT?SBML_DOT__peg_._1572 or 1624__SBML_DOT?SBML_DOT__peg_._1838).
- 0.5 O2 [cytosol] + 2 H+ [cytosol] + Menaquinol 8 [cytosol] -> H2O [cytosol] + 2 H+ [extracellular] + Menaquinone 8 [cytosol]. cytochrome oxidase bd (menaquinol-8: 2 protons), encoded by 1624__SBML_DOT?SBML_DOT__peg_._822 or 1624__SBML_DOT?SBML_DOT__peg_._821.
- H+ [extracellular] + HYXN [extracellular] <-> H+ [cytosol] + HYXN [cytosol]. Hypoxanthine ion-coupled transport, encoded by 1624__SBML_DOT?SBML_DOT__peg_._189.
- H2O [cytosol] + ATP [cytosol] + gly-pro-L [extracellular] -> ADP [cytosol] + Phosphate [cytosol] + H+ [cytosol] + gly-pro-L [cytosol]. Dipeptide transport via ABC system (gly-pro-L) (EC 3.A.1.5.-), encoded by 1624__SBML_DOT?SBML_DOT__peg_._1548 or 1624__SBML_DOT?SBML_DOT__peg_._1550 or 1624__SBML_DOT?SBML_DOT__peg_._1549 or (1624__SBML_DOT?SBML_DOT__peg_._1552 or 1624__SBML_DOT?SBML_DOT__peg_._1572 or 1624__SBML_DOT?SBML_DOT__peg_._1838).
- H2O [cytosol] + ATP [cytosol] + Gly-Leu [extracellular] -> ADP [cytosol] + Phosphate [cytosol] + H+ [cytosol] + Gly-Leu [cytosol]. Gly-Leu ABC transporters (EC 3.A.1.5.-), encoded by 1624__SBML_DOT?SBML_DOT__peg_._1548 or 1624__SBML_DOT?SBML_DOT__peg_._1550 or 1624__SBML_DOT?SBML_DOT__peg_._1549 or (1624__SBML_DOT?SBML_DOT__peg_._1552 or 1624__SBML_DOT?SBML_DOT__peg_._1572 or 1624__SBML_DOT?SBML_DOT__peg_._1838).
- H2O [cytosol] + ATP [cytosol] + BIOT [extracellular] -> ADP [cytosol] + Phosphate [cytosol] + H+ [cytosol] + BIOT [cytosol]. Biotin ABC transporter, encoded by 1624__SBML_DOT?SBML_DOT__peg_._1597.
- O2 [extracellular] <-> O2 [cytosol]. O2 transport via diffusion, no gene assigned.
- H2O [cytosol] + ATP [cytosol] + gly-glu-L [extracellular] -> ADP [cytosol] + Phosphate [cytosol] + H+ [cytosol] + gly-glu-L [cytosol]. Dipeptide transport via ABC system (gly-glu), encoded by 1624__SBML_DOT?SBML_DOT__peg_._1548 or 1624__SBML_DOT?SBML_DOT__peg_._1550 or 1624__SBML_DOT?SBML_DOT__peg_._1549 or (1624__SBML_DOT?SBML_DOT__peg_._1552 or 1624__SBML_DOT?SBML_DOT__peg_._1572 or 1624__SBML_DOT?SBML_DOT__peg_._1838).
- H2O [cytosol] + ATP [cytosol] + Ala-Gln [extracellular] -> ADP [cytosol] + Phosphate [cytosol] + H+ [cytosol] + Ala-Gln [cytosol]. oligopeptide-transporting ATPase (EC 3.6.3.23, 3.A.1.5.-), encoded by 1624__SBML_DOT?SBML_DOT__peg_._1548 or 1624__SBML_DOT?SBML_DOT__peg_._1550 or 1624__SBML_DOT?SBML_DOT__peg_._1549 or (1624__SBML_DOT?SBML_DOT__peg_._1552 or 1624__SBML_DOT?SBML_DOT__peg_._1572 or 1624__SBML_DOT?SBML_DOT__peg_._1838).
- H+ [extracellular] + Uracil [extracellular] <-> H+ [cytosol] + Uracil [cytosol]. Uracil permease (EC 2.A.40.-.-), encoded by 1624__SBML_DOT?SBML_DOT__peg_._606.
- H2O [cytosol] + ATP [cytosol] + met-L-ala-L [extracellular] -> ADP [cytosol] + Phosphate [cytosol] + H+ [cytosol] + met-L-ala-L [cytosol]. Dipeptide transport via ABC system (met-ala) (EC 3.A.1.5.-), encoded by 1624__SBML_DOT?SBML_DOT__peg_._1548 or 1624__SBML_DOT?SBML_DOT__peg_._1550 or 1624__SBML_DOT?SBML_DOT__peg_._1549 or (1624__SBML_DOT?SBML_DOT__peg_._1552 or 1624__SBML_DOT?SBML_DOT__peg_._1572 or 1624__SBML_DOT?SBML_DOT__peg_._1838).
- H2O [cytosol] + ATP [cytosol] + gly-asn-L [extracellular] -> ADP [cytosol] + Phosphate [cytosol] + H+ [cytosol] + gly-asn-L [cytosol]. Dipeptide transport via ABC system (gly-asn) (EC 3.A.1.5.-), encoded by 1624__SBML_DOT?SBML_DOT__peg_._1548 or 1624__SBML_DOT?SBML_DOT__peg_._1550 or 1624__SBML_DOT?SBML_DOT__peg_._1549 or (1624__SBML_DOT?SBML_DOT__peg_._1552 or 1624__SBML_DOT?SBML_DOT__peg_._1572 or 1624__SBML_DOT?SBML_DOT__peg_._1838).
- K+ [extracellular] <-> K+ [cytosol]. Potassium uptake (EC 1.A.1.-.-), encoded by 1624__SBML_DOT?SBML_DOT__peg_._314.
- H2O [cytosol] + ATP [cytosol] + Ala-His [extracellular] -> ADP [cytosol] + Phosphate [cytosol] + H+ [cytosol] + Ala-His [cytosol]. oligopeptide-transporting ATPase (EC 3.6.3.23, 3.A.1.5.-), encoded by 1624__SBML_DOT?SBML_DOT__peg_._1548 or 1624__SBML_DOT?SBML_DOT__peg_._1550 or 1624__SBML_DOT?SBML_DOT__peg_._1549 or (1624__SBML_DOT?SBML_DOT__peg_._1552 or 1624__SBML_DOT?SBML_DOT__peg_._1572 or 1624__SBML_DOT?SBML_DOT__peg_._1838).
- CO2 [extracellular] <-> CO2 [cytosol]. CO2 transporter via diffusion, no gene assigned.
- Sulfate [extracellular] + H+ [extracellular] -> Sulfate [cytosol] + H+ [cytosol]. sulfate transport in via proton symport (EC 2.A.53.-.-), no gene assigned.
- Ca2+ [extracellular] + H+ [cytosol] -> Ca2+ [cytosol] + H+ [extracellular]. calcium transport in/out via proton antiporter (EC 2.A.19.-.-), no gene assigned.
- Menaquinone 7 [extracellular] -> Menaquinone 7 [cytosol]. Menaquinone transport, no gene assigned.
- PAN [extracellular] + Na+ [extracellular] -> PAN [cytosol] + Na+ [cytosol]. Pantothenate sodium symporter, no gene assigned.
- H2O [cytosol] + ATP [cytosol] + L-Isoleucine [extracellular] -> ADP [cytosol] + Phosphate [cytosol] + H+ [cytosol] + L-Isoleucine [cytosol]. nonpolar-amino-acid-transporting ATPase (EC 3.6.3.22), no gene assigned.
- Nicotinamide ribonucleotide [extracellular] -> Nicotinamide ribonucleotide [cytosol]. NMN permease, no gene assigned.
- Lanosterol [extracellular] -> Lanosterol [cytosol]. ATP-dependent permease AUS1, no gene assigned.
- H+ [extracellular] + Folate [extracellular] -> H+ [cytosol] + Folate [cytosol]. folate transport via proton simport, no gene assigned.
- L-Tryptophan [extracellular] + H+ [extracellular] -> L-Tryptophan [cytosol] + H+ [cytosol]. L-tryptophan transport in via proton symport (EC 2.A.3.1.-), no gene assigned.
- H2O [cytosol] + ATP [cytosol] + Spermidine [extracellular] -> ADP [cytosol] + Phosphate [cytosol] + H+ [cytosol] + Spermidine [cytosol]. spermidine transport via ABC system (EC 3.6.3.31), no gene assigned.
- H2O [cytosol] + ATP [cytosol] + L-Valine [extracellular] -> ADP [cytosol] + Phosphate [cytosol] + H+ [cytosol] + L-Valine [cytosol]. nonpolar-amino-acid-transporting ATPase (EC 3.6.3.22), no gene assigned.
- NAD [cytosol] + 2.8 H+ [extracellular] + 2-Demethylmenaquinol 8 [cytosol] -> NADH [cytosol] + 3.8 H+ [cytosol] + 2-Demethylmenaquinone 8 [cytosol]. NADH dehydrogenase (demethylmenaquinone-8 & 2.8 protons) (EC 1.6.5.3), no gene assigned.
- H2O [cytosol] + ATP [cytosol] + Heme [extracellular] -> ADP [cytosol] + Phosphate [cytosol] + Heme [cytosol] + H+ [cytosol]. Heme transport via ABC system, no gene assigned.
- H+ [extracellular] + ocdca [extracellular] -> H+ [cytosol] + ocdca [cytosol]. Octadecanoate transport via proton symport, no gene assigned.
- H2O [cytosol] + ATP [cytosol] + Thiamin [extracellular] -> ADP [cytosol] + Phosphate [cytosol] + H+ [cytosol] + Thiamin [cytosol]. thiamine transport via ABC system (EC 7.6.2.p), no gene assigned.
- H2O [cytosol] + ATP [cytosol] + Cu2+ [extracellular] -> ADP [cytosol] + Phosphate [cytosol] + Cu2+ [cytosol] + H+ [cytosol]. Copper transport via ABC system, encoded by 1624__SBML_DOT?SBML_DOT__peg_._1557 or 1624__SBML_DOT?SBML_DOT__peg_._1800 or 1624__SBML_DOT?SBML_DOT__peg_._1934.
- H2O [cytosol] + ATP [cytosol] + Cu2+ [cytosol] -> ADP [cytosol] + Phosphate [cytosol] + Cu2+ [extracellular] + H+ [cytosol]. Copper-transporting ATPase (EC 3.6.3.-, 3.6.3.4, 3.A.3.-.-), encoded by 1624__SBML_DOT?SBML_DOT__peg_._1557 or 1624__SBML_DOT?SBML_DOT__peg_._1800 or 1624__SBML_DOT?SBML_DOT__peg_._1934.
- H2O [cytosol] + ATP [cytosol] + Mg [extracellular] -> ADP [cytosol] + Phosphate [cytosol] + H+ [cytosol] + Mg [cytosol]. Mg2+-importing ATPase (EC 3.6.3.2, 7.2.2.m), no gene assigned.
- Mg [cytosol] <-> Mg [extracellular]. magnesium transport in/out via permease (no H+) (EC 1.A.35.-.-), encoded by 1624__SBML_DOT?SBML_DOT__peg_._637.

Genes: 1624__SBML_DOT?SBML_DOT__peg_._822, 1624__SBML_DOT?SBML_DOT__peg_._1896, 1624__SBML_DOT?SBML_DOT__peg_._1912, 1624__SBML_DOT?SBML_DOT__peg_._1898, 1624__SBML_DOT?SBML_DOT__peg_._1911, 1624__SBML_DOT?SBML_DOT__peg_._1934, 1624__SBML_DOT?SBML_DOT__peg_._286, 1624__SBML_DOT?SBML_DOT__peg_._287, 1624__SBML_DOT?SBML_DOT__peg_._1548, 1624__SBML_DOT?SBML_DOT__peg_._1550, 1624__SBML_DOT?SBML_DOT__peg_._1549, 1624__SBML_DOT?SBML_DOT__peg_._1552, 1624__SBML_DOT?SBML_DOT__peg_._1572, 1624__SBML_DOT?SBML_DOT__peg_._1838, 1624__SBML_DOT?SBML_DOT__peg_._1715, 1624__SBML_DOT?SBML_DOT__peg_._228, 1624__SBML_DOT?SBML_DOT__peg_._1930, 1624__SBML_DOT?SBML_DOT__peg_._976, 1624__SBML_DOT?SBML_DOT__peg_._1557, 1624__SBML_DOT?SBML_DOT__peg_._1800, 1624__SBML_DOT?SBML_DOT__peg_._946, 1624__SBML_DOT?SBML_DOT__peg_._1476, 1624__SBML_DOT?SBML_DOT__peg_._1477, 1624__SBML_DOT?SBML_DOT__peg_._71, 1624__SBML_DOT?SBML_DOT__peg_._247, 1624__SBML_DOT?SBML_DOT__peg_._248, 1624__SBML_DOT?SBML_DOT__peg_._244, 1624__SBML_DOT?SBML_DOT__peg_._245, 1624__SBML_DOT?SBML_DOT__peg_._246, 1624__SBML_DOT?SBML_DOT__peg_._821, 1624__SBML_DOT?SBML_DOT__peg_._1446, 1624__SBML_DOT?SBML_DOT__peg_._1589, 1624__SBML_DOT?SBML_DOT__peg_._1701, 1624__SBML_DOT?SBML_DOT__peg_._565, 1624__SBML_DOT?SBML_DOT__peg_._1702, 1624__SBML_DOT?SBML_DOT__peg_._1703, 1624__SBML_DOT?SBML_DOT__peg_._1128, 1624__SBML_DOT?SBML_DOT__peg_._722, 1624__SBML_DOT?SBML_DOT__peg_._1845, 1624__SBML_DOT?SBML_DOT__peg_._979, 1624__SBML_DOT?SBML_DOT__peg_._1847, 1624__SBML_DOT?SBML_DOT__peg_._1145, 1624__SBML_DOT?SBML_DOT__peg_._1623, 1624__SBML_DOT?SBML_DOT__peg_._502, 1624__SBML_DOT?SBML_DOT__peg_._1566, 1624__SBML_DOT?SBML_DOT__peg_._1621, 1624__SBML_DOT?SBML_DOT__peg_._500, 1624__SBML_DOT?SBML_DOT__peg_._1622, 1624__SBML_DOT?SBML_DOT__peg_._501, 1624__SBML_DOT?SBML_DOT__peg_._1953, 1624__SBML_DOT?SBML_DOT__peg_._1391, 1624__SBML_DOT?SBML_DOT__peg_._1485, 1624__SBML_DOT?SBML_DOT__peg_._1486, 1624__SBML_DOT?SBML_DOT__peg_._716, 1624__SBML_DOT?SBML_DOT__peg_._688, 1624__SBML_DOT?SBML_DOT__peg_._637, 1624__SBML_DOT?SBML_DOT__peg_._1839, 1624__SBML_DOT?SBML_DOT__peg_._1369, 1624__SBML_DOT?SBML_DOT__peg_._189, 1624__SBML_DOT?SBML_DOT__peg_._1597, 1624__SBML_DOT?SBML_DOT__peg_._606, 1624__SBML_DOT?SBML_DOT__peg_._314, 1624__SBML_DOT?SBML_DOT__peg_._699